Starch and sucrose metabolism in Salmonella heidelberg (strain SL476)
Subsystem of Path2Models BMID000000141208, a genome-scale metabolic model of Salmonella heidelberg (strain SL476). It holds 33 reactions and 44 genes.
The model assigns no subsystems; reactions are grouped by the KEGG pathway of their KEGG reaction, so a group may be only a fragment of its pathway. Arrows are two-way because the pipeline did not curate directions.

reaction | equation | compartment | EC | gene rule | PMID
alpha-D-Glucose 6-phosphate ketol-isomerase | beta-D-fructofuranose 6-phosphate(2-) <=> alpha-D-glucose 6-phosphate(2-) | intracellular | 5.3.1.9 | SeHA_C2931 or SeHA_C4563 or MetaCyc_GH9O_5189_MONOMER | -
alpha-D-Glucose 1-phosphate 1,6-phosphomutase | alpha-D-glucose 6-phosphate(2-) <=> alpha-D-glucose 1-phosphate(2-) | intracellular | 5.4.2.10, 5.4.2.2, 5.4.2.5, 5.4.2.6, 5.4.2.8 | SeHA_C0819 or MetaCyc_GH9O_2836_MONOMER | -
UTP:alpha-D-glucose-1-phosphate uridylyltransferase | H(+) + diphosphate(3-) + UDP-D-glucose(2-) <=> H(+) + UTP (3-) + alpha-D-glucose 1-phosphate(2-) | intracellular | 2.7.7.9 | SeHA_C1942 or SeHA_C2324 or MetaCyc_GH9O_930_MONOMER or MetaCyc_GH9O_1487_MONOMER | -
UDP-glucose glucophosphohydrolase | H2O + UDP-D-glucose(2-) <=> 2 H(+) + UMP(2-) + alpha-D-glucose 1-phosphate(2-) | intracellular | 3.6.1.45, 3.6.1.8, 3.6.1.9 | SeHA_C3151 | -
CTP:alpha-D-glucose-1-phosphate cytidylyltransferase | H(+) + diphosphate(3-) + CDP-D-glucose(2-) <=> H(+) + CTP(3-) + alpha-D-glucose 1-phosphate(2-) | intracellular | 2.7.7.33 | SeHA_C2318 | -
ATP:alpha-D-glucose-1-phosphate adenylyltransferase | H(+) + ATP + alpha-D-glucose 1-phosphate(2-) <=> diphosphate(3-) + ADP-D-glucose | intracellular | 2.7.7.27 | SeHA_C3845 or MetaCyc_GH9O_4380_MONOMER | -
ADP-glucose:1,4-alpha-D-glucan 4-alpha-D-glucosyltransferase | linear maltodextrin + ADP <=> ADP-D-glucose + linear maltodextrin | intracellular | 2.4.1.21 | SeHA_C3844 | -
1,4-alpha-D-Glucan:1,4-alpha-D-glucan 6-alpha-D-(1,4-alpha-D-glucano)-transferase | linear maltodextrin <=> starch | intracellular | 2.4.1.18 | SeHA_C3847 | -
1,4-alpha-D-Glucan glucanohydrolase | starch <=> starch + H2O | intracellular | 3.2.1.1 | SeHA_C2178 or SeHA_C3987 | -
1,4-alpha-D-Glucan:orthophosphate alpha-D-glucosyltransferase | linear maltodextrin + alpha-D-glucose 1-phosphate(2-) <=> starch + phosphate | intracellular | 2.4.1.1 | SeHA_C3822 or SeHA_C3843 | -
R09995 | alpha,alpha-trehalose <=> starch | intracellular | - | SeHA_C1735 or SeHA_C1736 or SeHA_C3846 | -
1,4-alpha-D-Glucan:1,4-alpha-D-glucan 4-alpha-D-glycosyltransferase | maltose <=> D-glucopyranose + linear maltodextrin | intracellular | 2.4.1.25 | SeHA_C3821 or SeHA_C0501 or SeHA_C4341 | -
alpha,alpha-trehalose glucohydrolase | alpha,alpha-trehalose + H2O <=> 2 D-glucopyranose | intracellular | 3.2.1.28 | SeHA_C1994 or SeHA_C3917 | -
alpha,alpha-Trehalose-6-phosphate phosphoglucohydrolase | H2O + alpha,alpha-trehalose 6-phosphate(2-) <=> D-glucopyranose + beta-D-glucose 6-phosphate(2-) | intracellular | 3.2.1.122, 3.2.1.93 | SeHA_C4855 | -
beta-D-Glucose 1-phosphate 1,6-phosphomutase | beta-D-glucose 1-phosphate(2-) <=> beta-D-glucose 6-phosphate(2-) | intracellular | 5.4.2.6 | - | -
D-Glucose-1-phosphate:D-glucose-1-phosphate 6-phosphotransferase | alpha-D-glucose 1,6-bisphosphate(4-) + alpha-D-glucose <=> 2 alpha-D-glucose 1-phosphate(2-) | intracellular | 2.7.1.41 | SeHA_C1227 | -
ATP:alpha-D-glucose 6-phosphotransferase | H(+) + alpha-D-glucose 6-phosphate(2-) + ADP <=> ATP + alpha-D-glucose | intracellular | 2.7.1.1, 2.7.1.2 | SeHA_C2661 | -
sucrose alpha-glucohydrolase | sucrose + H2O <=> beta-D-fructofuranose + alpha-D-glucose | intracellular | 3.2.1.20, 3.2.1.21, 3.2.1.22, 3.2.1.26, 3.2.1.48 | SeHA_C0501 or SeHA_C4341 | -
D-Glucoside glucohydrolase | H2O + D-glucoside <=> a primary alcohol + alpha-D-glucose | intracellular | 3.2.1.21 | SeHA_C2400 | -
maltose glucohydrolase | maltose + H2O <=> 2 alpha-D-glucose | intracellular | 3.2.1.20 | SeHA_C0501 or SeHA_C4341 or SeHA_C3821 | -
alpha-D-Glucose 6-phosphate phosphohydrolase | H2O + alpha-D-glucose 6-phosphate(2-) <=> phosphate + alpha-D-glucose | intracellular | 3.1.3.9 | SeHA_C2661 | -
ATP:D-fructose 6-phosphotransferase | H(+) + ADP + beta-D-fructofuranose 6-phosphate(2-) <=> beta-D-fructofuranose + ATP | intracellular | 2.7.1.1, 2.7.1.4 | SeHA_C0491 or SeHA_C4397 | -
UDPglucose:D-glucose-6-phosphate 1-alpha-D-glucosyltransferase | H(+) + UDP + alpha,alpha-trehalose 6-phosphate(2-) <=> alpha-D-glucose 6-phosphate(2-) + UDP-D-glucose(2-) | intracellular | 2.4.1.15 | SeHA_C2144 or MetaCyc_GH9O_1228_MONOMER | -
UDP-glucose:NAD+ 6-oxidoreductase | H2O + UDP-D-glucose(2-) + 2 NAD(+) <=> 3 H(+) + 2 NADH(2-) + UDP-alpha-D-glucuronate(3-) | intracellular | 1.1.1.22 | SeHA_C2306 | -
UDP-glucose:glycogen 4-alpha-D-glucosyltransferase | UDP + Cellulose <=> UDP-D-glucose(2-) + Cellulose | intracellular | 2.4.1.12 | SeHA_C3935 | -
1,4-beta-D-Glucan glucohydrolase | H2O + Cellulose <=> beta-D-glucose + Cellulose | intracellular | 3.2.1.21 | SeHA_C2400 | -
cellobiose glucohydrolase | H2O + cellobiose <=> 2 beta-D-glucose | intracellular | 3.2.1.21 | SeHA_C2400 | -
1,4-(1,3;1,4)-beta-D-Glucan 4-glucanohydrolase | H2O + Cellulose <=> cellobiose + Cellulose | intracellular | 3.2.1.4, 3.2.1.91 | SeHA_C3933 | -
Pectin pectylhydrolase | H2O + a pectin <=> methanol + Pectate | intracellular | 3.1.1.11 | SeHA_C0913 | -
protein-Npi-phospho-L-histidine:sugar phosphotransferase | 2 H(+) + Sucrose 6-phosphate + Protein histidine <=> sucrose + Protein N(pi)-phospho-L-histidine | intracellular | 2.7.1.69 | SeHA_C2836 | -
R02780 | 2 H(+) + alpha,alpha-trehalose 6-phosphate(2-) + Protein histidine <=> alpha,alpha-trehalose + Protein N(pi)-phospho-L-histidine | intracellular | 2.7.1.69 | SeHA_C2693 or SeHA_C4856 | -
Protein-N(pai)-phosphohistidine:sugar N(pai)-phosphotransferase | 2 H(+) + maltose 6'-phosphate(2-) + Protein histidine <=> maltose + Protein N(pi)-phospho-L-histidine | intracellular | 2.7.1.69 | SeHA_C2693 | -
Trehalose-6-phosphate phosphohydrolase | H2O + alpha,alpha-trehalose 6-phosphate(2-) <=> alpha,alpha-trehalose + phosphate | intracellular | 3.1.3.12 | SeHA_C2145 or MetaCyc_GH9O_1227_MONOMER | -